One subsystem of Model Exported from COBRA Toolbox (CarolinSchulte/bacteroid-metabolism), a genome-scale metabolic model of an organism or community that the file does not name: 17 reactions.

Boundary reactions, extracellular_0, both ways: H2O; O2; Phosphate; CO2; L-Glutamate; L-Alanine; L-Aspartate; L-Leucine; L-Malate; Sulfate; H+; L-Homoserine; N2; H2; Succinate.

Boundary reactions, extracellular_0, leaves the system: NH3.

Boundary reactions, cytosol_0, both ways: L-Inositol.

Subsystem: Sink reactions